Metabolic pathways - Pseudomonas aeruginosa B18 (part 8 of 10)
KEGG pathway sech01100
Organism: Pseudomonas aeruginosa B18 (Prokaryotes > Bacteria > other Gammaproteobacteria > Pseudomonas)
Derived from the reference map by orthology, which does not show that the pathway is active here.

[Further reactions]
  4-Hydroxyphenylacetaldehyde <=> 4-Hydroxyphenylacetate. 4-Hydroxyphenylacetaldehyde + NAD+ + H2O <=> 4-Hydroxyphenylacetate + NADH + H+ (R02695, EC 1.2.1.39). Catalysed by phenylacetaldehyde dehydrogenase: B18_03470.
  4-Hydroxyphenylacetate <=> 3,4-Dihydroxyphenylacetate. 4-Hydroxyphenylacetate + Oxygen + NADH + H+ <=> 3,4-Dihydroxyphenylacetate + NAD+ + H2O (R02698, EC 1.14.14.9). Catalysed by 4-hydroxyphenylacetate 3-monooxygenase: B18_03560; flavin reductase (NADH): B18_03565.
  Mandelonitrile <=> Prunasin. Prunasin + H2O <=> Mandelonitrile + D-Glucose (R02558, EC 3.2.1.21). Catalysed by beta-glucosidase: B18_20450; beta-glucosidase: B18_11210.
  Prunasin <=> Amygdalin. Prunasin + D-Glucose <=> Amygdalin + H2O (R02985, EC 3.2.1.21). Catalysed by beta-glucosidase: B18_20450; beta-glucosidase: B18_11210.
  Quercetin <=> Isoquercitrin. Isoquercitrin + H2O <=> Quercetin + beta-D-Glucose (R13065, EC 3.2.1.21). Catalysed by beta-glucosidase: B18_20450; beta-glucosidase: B18_11210.
  Itaconate <=> Itaconyl-CoA. ATP + Itaconate + CoA <=> ADP + Orthophosphate + Itaconyl-CoA (R02404, EC 6.2.1.5). Catalysed by succinyl-CoA synthetase alpha subunit: B18_19730; succinyl-CoA synthetase beta subunit: B18_19725.
  Itaconate <=> Itaconyl-CoA. Succinyl-CoA + Itaconate <=> Succinate + Itaconyl-CoA (R02407, EC 2.8.3.-). Catalysed by itaconate CoA-transferase: B18_16060.
  GTP <=> GMP. GTP + H2O <=> GMP + Diphosphate (R00426, EC 3.6.1.9). Catalysed by nucleoside triphosphate diphosphatase: B18_16345.
  GTP <=> Guanosine 3'-diphosphate 5'-triphosphate. ATP + GTP <=> AMP + Guanosine 3'-diphosphate 5'-triphosphate (R00429, EC 2.7.6.5). Catalysed by GTP pyrophosphokinase: B18_16340; GTP diphosphokinase / guanosine-3',5'-bis(diphosphate) 3'-diphosphatase: B18_09105.
  Guanosine 3'-diphosphate 5'-triphosphate <=> Guanosine 3',5'-bis(diphosphate). Guanosine 3'-diphosphate 5'-triphosphate + H2O <=> Guanosine 3',5'-bis(diphosphate) + Orthophosphate (R03409, EC 3.6.1.11, 3.6.1.40). Catalysed by exopolyphosphatase / guanosine-5'-triphosphate,3'-diphosphate pyrophosphatase: B18_09595.
  Guanosine 3',5'-bis(diphosphate) <=> GDP. Guanosine 3',5'-bis(diphosphate) + H2O <=> GDP + Diphosphate (R00336, EC 3.1.7.2). Catalysed by GTP diphosphokinase / guanosine-3',5'-bis(diphosphate) 3'-diphosphatase: B18_09105.
  GDP <=> GTP. GTP + Pyruvate <=> GDP + Phosphoenolpyruvate (R00430, EC 2.7.1.40). Catalysed by pyruvate kinase: B18_14715, B18_19265.
  GTP <=> 3',5'-Cyclic GMP. GTP <=> 3',5'-Cyclic GMP + Diphosphate (R00434, EC 4.6.1.1). Catalysed by adenylate cyclase: B18_29060; adenylate cyclase, class 1: B18_09435.
  Guanine <=> GMP. GMP + Diphosphate <=> Guanine + 5-Phospho-alpha-D-ribose 1-diphosphate (R01229, EC 2.4.2.22, 2.4.2.8). Catalysed by hypoxanthine phosphoribosyltransferase: B18_12775; xanthine phosphoribosyltransferase: B18_09305.
  Xanthine <=> Xanthosine 5'-phosphate. Xanthosine 5'-phosphate + Diphosphate <=> Xanthine + 5-Phospho-alpha-D-ribose 1-diphosphate (R02142, EC 2.4.2.22, 2.4.2.8). Catalysed by hypoxanthine phosphoribosyltransferase: B18_12775; xanthine phosphoribosyltransferase: B18_09305.
  Xanthosine 5'-phosphate <=> Xanthosine. Xanthosine 5'-phosphate + H2O <=> Xanthosine + Orthophosphate (R02719, EC 3.1.3.5). Catalysed by 5'/3'-nucleotidase: B18_01110.
  Xanthosine <=> Xanthine. Xanthosine + Orthophosphate <=> Xanthine + alpha-D-Ribose 1-phosphate (R02297, EC 2.4.2.1). Catalysed by purine/pyrimidine-nucleoside phosphorylase: B18_19650.
  dGTP <=> dGMP. dGTP + H2O <=> dGMP + Diphosphate (R01855, EC 3.6.1.-). Catalysed by XTP/dITP diphosphohydrolase: B18_05935.
  dGTP <=> Deoxyguanosine. dGTP + H2O <=> Deoxyguanosine + Triphosphate (R01856, EC 3.1.5.1). Catalysed by dGTPase: B18_17310, B18_28195.
  Deoxyguanosine <=> dGMP. dGMP + H2O <=> Deoxyguanosine + Orthophosphate (R01968, EC 3.1.3.5). Catalysed by 5'/3'-nucleotidase: B18_01110.
  GTP <=> dGTP. GTP + Formate <=> dGTP + CO2 + H2O (R11633, EC 1.1.98.6). Catalysed by ribonucleoside-triphosphate reductase (formate): B18_21505.
  Dihydrofolate <=> Folate. Dihydrofolate + NAD+ <=> Folate + NADH + H+ (R02235, EC 1.5.1.3). Catalysed by dihydrofolate reductase: B18_06125.
  Folate <=> Tetrahydrofolate. Tetrahydrofolate + 2 NAD+ <=> Folate + 2 NADH + 2 H+ (R00937, EC 1.5.1.3). Catalysed by dihydrofolate reductase: B18_06125.
  Tetrahydrofolate <=> 10-Formyltetrahydrofolate. 10-Formyltetrahydrofolate + H2O <=> Formate + Tetrahydrofolate (R00944, EC 3.5.1.10). Catalysed by formyltetrahydrofolate deformylase: B18_08665, B18_14790.
  Folinic acid <=> 5,10-Methenyltetrahydrofolate. ATP + Folinic acid + H+ <=> ADP + Orthophosphate + 5,10-Methenyltetrahydrofolate (R02301, EC 6.3.3.2). Catalysed by 5-formyltetrahydrofolate cyclo-ligase: B18_09665.
  Tetrahydrofolate <=> 10-Formyltetrahydrofolate. L-Methionyl-tRNA + 10-Formyltetrahydrofolate <=> Tetrahydrofolate + N-Formylmethionyl-tRNA (R03940, EC 2.1.2.9). Catalysed by methionyl-tRNA formyltransferase: B18_07820.
  Tetrahydrofolate <=> 5,10-Methenyltetrahydrofolate. 5'-Phosphoribosylglycinamide + 5,10-Methenyltetrahydrofolate + H2O <=> 5'-Phosphoribosyl-N-formylglycinamide + Tetrahydrofolate (R04326, EC 2.1.2.2). Catalysed by phosphoribosylglycinamide formyltransferase 1: B18_16395.
  Folate <=> Tetrahydrofolate. Tetrahydrofolate + 2 NADP+ <=> Folate + 2 NADPH + 2 H+ (R00940, EC 1.5.1.3). Catalysed by dihydrofolate reductase: B18_06125.
  Dihydrofolate <=> Folate. Dihydrofolate + NADP+ <=> Folate + NADPH + H+ (R02236, EC 1.5.1.3). Catalysed by dihydrofolate reductase: B18_06125.
  L-Methionine <=> Methanethiol. O-Acetyl-L-homoserine + Methanethiol <=> L-Methionine + Acetate (R00651, EC 2.5.1.49). Catalysed by O-acetylhomoserine (thiol)-lyase: B18_10715.
  Thiosulfate <=> Sulfite. Thiosulfate + Cyanide ion <=> Sulfite + Thiocyanate (R01931, EC 2.8.1.1). Catalysed by thiosulfate/3-mercaptopyruvate sulfurtransferase: B18_11065, B18_18200; thiosulfate sulfurtransferase: B18_04910.
  P1,P4-Bis(5'-adenosyl)tetraphosphate <=> ADP. P1,P4-Bis(5'-adenosyl)tetraphosphate + H2O <=> 2 ADP (R00125, EC 3.6.1.41). Catalysed by bis(5'-nucleosyl)-tetraphosphatase (symmetrical): B18_04905.
  AMP <=> Adenine. AMP + H2O <=> Adenine + D-Ribose 5-phosphate (R00182, EC 3.2.2.4). Catalysed by AMP nucleosidase: B18_02895; pyrimidine/purine-5'-nucleotide nucleosidase: B18_03690.
  Adenosine <=> Adenine. Adenosine + Orthophosphate <=> Adenine + alpha-D-Ribose 1-phosphate (R01561, EC 2.4.2.1). Catalysed by purine-nucleoside/S-methyl-5'-thioadenosine phosphorylase / adenosine deaminase: B18_13315, B18_19115; purine/pyrimidine-nucleoside phosphorylase: B18_19650.
  AMP <=> Adenine. AMP + Diphosphate <=> Adenine + 5-Phospho-alpha-D-ribose 1-diphosphate (R00190, EC 2.4.2.7). Catalysed by adenine phosphoribosyltransferase: B18_19490.
  ATP <=> AMP. ATP + H2O <=> AMP + Diphosphate (R00087, EC 3.6.1.9). Catalysed by nucleoside triphosphate diphosphatase: B18_16345.
  ATP <=> 3',5'-Cyclic AMP. ATP <=> 3',5'-Cyclic AMP + Diphosphate (R00089, EC 4.6.1.1). Catalysed by adenylate cyclase: B18_29060; adenylate cyclase, class 1: B18_09435.
  3',5'-Cyclic AMP <=> AMP. 3',5'-Cyclic AMP + H2O <=> AMP (R00191, EC 3.1.4.53). Catalysed by 3',5'-cyclic-AMP phosphodiesterase: B18_11000.
  dATP <=> dADP. dATP + Pyruvate <=> dADP + Phosphoenolpyruvate (R01138, EC 2.7.1.40). Catalysed by pyruvate kinase: B18_14715, B18_19265.
  dADP <=> dAMP. ATP + dAMP <=> ADP + dADP (R01547, EC 2.7.4.3). Catalysed by adenylate kinase: B18_01415.
  dAMP <=> Deoxyadenosine. dAMP + H2O <=> Deoxyadenosine + Orthophosphate (R02088, EC 3.1.3.5). Catalysed by 5'/3'-nucleotidase: B18_01110.
  ATP <=> dATP. ATP + Formate <=> dATP + CO2 + H2O (R11634, EC 1.1.98.6). Catalysed by ribonucleoside-triphosphate reductase (formate): B18_21505.
  Dimethyl sulfone <=> Methanesulfonic acid. Dimethyl sulfone + 2 Reduced FMN + 2 Oxygen <=> Methanesulfonic acid + Formaldehyde + 2 FMN + 2 H2O (R10203, EC 1.14.14.35). Catalysed by dimethylsulfone monooxygenase: B18_02810.
  Methanesulfonic acid <=> Sulfite. Methanesulfonic acid + Reduced FMN + Oxygen <=> FMN + Sulfite + H2O + Formaldehyde (R10206, EC 1.14.14.34, 1.14.14.5). Catalysed by FMN reductase: B18_00285, B18_23860; alkanesulfonate monooxygenase: B18_00275, B18_23855, B18_25425, B18_25435.
  L-Methionine <=> L-Methionine S-oxide. L-Methionine + Thioredoxin disulfide + H2O <=> L-Methionine S-oxide + Thioredoxin (R02025, EC 1.8.4.14). Catalysed by L-methionine (R)-S-oxide reductase: B18_27065.
  Cob(I)yrinate a,c diamide <=> Adenosyl cobyrinate a,c diamide. Cob(I)yrinate a,c diamide + ATP <=> Adenosyl cobyrinate a,c diamide + Triphosphate (R05220, EC 2.5.1.17). Catalysed by cob(I)alamin adenosyltransferase: B18_14355; cob(I)alamin adenosyltransferase: B18_18100.
  1-(5'-Phosphoribosyl)-5-amino-4-imidazolecarboxamide <=> 5-Amino-4-imidazolecarboxyamide. 1-(5'-Phosphoribosyl)-5-amino-4-imidazolecarboxamide + Diphosphate <=> 5-Amino-4-imidazolecarboxyamide + 5-Phospho-alpha-D-ribose 1-diphosphate (R04378, EC 2.4.2.7). Catalysed by adenine phosphoribosyltransferase: B18_19490.
  Hypoxanthine <=> Adenine. Adenine + H2O <=> Hypoxanthine + Ammonia (R01244, EC 3.5.4.2). Catalysed by adenine deaminase: B18_07140.
  IMP <=> Hypoxanthine. IMP + Diphosphate <=> Hypoxanthine + 5-Phospho-alpha-D-ribose 1-diphosphate (R01132, EC 2.4.2.8). Catalysed by hypoxanthine phosphoribosyltransferase: B18_12775.
  Dimethylallyl diphosphate <=> tRNA containing 6-isopentenyladenosine. Dimethylallyl diphosphate + tRNA adenine <=> Diphosphate + tRNA containing 6-isopentenyladenosine (R01122, EC 2.5.1.75). Catalysed by tRNA dimethylallyltransferase: B18_11120.
  3-Methyl-2-oxobutanoic acid <=> L-Valine. L-Valine + Pyruvate <=> 3-Methyl-2-oxobutanoic acid + L-Alanine (R01215, EC 2.6.1.66). Catalysed by alanine-synthesizing transaminase: B18_27095.
  3-Methyl-2-oxobutanoic acid <=> L-Valine. L-Valine + H2O + NAD+ <=> 3-Methyl-2-oxobutanoic acid + Ammonia + NADH + H+ (R01434, EC 1.4.1.9). Catalysed by leucine dehydrogenase: B18_00145.
  3-Methyl-2-oxobutanoic acid <=> [Dihydrolipoyllysine-residue (2-methylpropanoyl)transferase] S-(2-methylpropanoyl)dihydrolipoyllysine. 3-Methyl-2-oxobutanoic acid + Enzyme N6-(lipoyl)lysine <=> [Dihydrolipoyllysine-residue (2-methylpropanoyl)transferase] S-(2-methylpropanoyl)dihydrolipoyllysine + CO2 (R01701, EC 1.2.4.4). Catalysed by 2-oxoisovalerate dehydrogenase E1 component subunit alpha: B18_00140, B18_23310; 2-oxoisovalerate dehydrogenase E1 component subunit beta: B18_00135, B18_23315.
  2-Oxobutanoate <=> 2-(alpha-Hydroxypropyl)thiamine diphosphate. 2-Oxobutanoate + Thiamin diphosphate <=> 2-(alpha-Hydroxypropyl)thiamine diphosphate + CO2 (R10996, EC 1.2.4.4). Catalysed by 2-oxoisovalerate dehydrogenase E1 component subunit alpha: B18_00140, B18_23310; 2-oxoisovalerate dehydrogenase E1 component subunit beta: B18_00135, B18_23315.
  2-(alpha-Hydroxypropyl)thiamine diphosphate <=> Enzyme N6-(S-propyldihydrolipoyl)lysine. 2-(alpha-Hydroxypropyl)thiamine diphosphate + Enzyme N6-(lipoyl)lysine <=> Enzyme N6-(S-propyldihydrolipoyl)lysine + Thiamin diphosphate (R10997, EC 1.2.4.4). Catalysed by 2-oxoisovalerate dehydrogenase E1 component subunit alpha: B18_00140, B18_23310; 2-oxoisovalerate dehydrogenase E1 component subunit beta: B18_00135, B18_23315.
  (S)-3-Methyl-2-oxopentanoic acid <=> L-Isoleucine. L-Isoleucine + NAD+ + H2O <=> (S)-3-Methyl-2-oxopentanoic acid + Ammonia + NADH + H+ (R02196, EC 1.4.1.9). Catalysed by leucine dehydrogenase: B18_00145.
  (S)-3-Methyl-2-oxopentanoic acid <=> [Dihydrolipoyllysine-residue (2-methylpropanoyl)transferase] S-(2-methylbutanoyl)dihydrolipoyllysine. (S)-3-Methyl-2-oxopentanoic acid + Enzyme N6-(lipoyl)lysine <=> [Dihydrolipoyllysine-residue (2-methylpropanoyl)transferase] S-(2-methylbutanoyl)dihydrolipoyllysine + CO2 (R04225, EC 1.2.4.4). Catalysed by 2-oxoisovalerate dehydrogenase E1 component subunit alpha: B18_00140, B18_23310; 2-oxoisovalerate dehydrogenase E1 component subunit beta: B18_00135, B18_23315.
  (S)-2-Methylbutanoyl-CoA <=> [Dihydrolipoyllysine-residue (2-methylpropanoyl)transferase] S-(2-methylbutanoyl)dihydrolipoyllysine. (S)-2-Methylbutanoyl-CoA + Enzyme N6-(dihydrolipoyl)lysine <=> CoA + [Dihydrolipoyllysine-residue (2-methylpropanoyl)transferase] S-(2-methylbutanoyl)dihydrolipoyllysine (R03174, EC 2.3.1.168). Catalysed by 2-oxoisovalerate dehydrogenase E2 component (dihydrolipoyl transacylase): B18_00130, B18_23320.
  D-Fructose <=> D-Fructose 6-phosphate. ATP + D-Fructose <=> ADP + D-Fructose 6-phosphate (R00760, EC 2.7.1.4). Catalysed by fructokinase: B18_23795.
  D-Fructose 1-phosphate <=> Glycerone phosphate. D-Fructose 1-phosphate <=> Glycerone phosphate + D-Glyceraldehyde (R02568, EC 4.1.2.13). Catalysed by fructose-bisphosphate aldolase, class II: B18_05090.
  D-Fructose 1-phosphate <=> D-Fructose 1,6-bisphosphate. ATP + D-Fructose 1-phosphate <=> ADP + D-Fructose 1,6-bisphosphate (R13203, EC 2.7.1.56). Catalysed by 1-phosphofructokinase: B18_00770.
  D-Fructose <=> D-Fructose 1-phosphate. Protein N(pi)-phospho-L-histidine + D-Fructose <=> Protein histidine + D-Fructose 1-phosphate (R03232, EC 2.7.1.202). Catalysed by fructose PTS system EIIBC or EIIC component: B18_00765.
  beta-D-Glucose <=> beta-D-Glucose 6-phosphate. ATP + beta-D-Glucose <=> ADP + beta-D-Glucose 6-phosphate (R01600, EC 2.7.1.2). Catalysed by glucokinase: B18_28935.
  CTP <=> CMP. CTP + H2O <=> CMP + Diphosphate (R00515, EC 3.6.1.9, 3.6.1.-). Catalysed by nucleoside triphosphate diphosphatase: B18_16345; nucleoside triphosphate pyrophosphatase: B18_13755.
  CMP <=> Cytosine. CMP + H2O <=> Cytosine + D-Ribose 5-phosphate (R00510, EC 3.2.2.10). Catalysed by pyrimidine/purine-5'-nucleotide nucleosidase: B18_03690.
  CMP <=> Cytidine. CMP + H2O <=> Cytidine + Orthophosphate (R00511, EC 3.1.3.5). Catalysed by 5'/3'-nucleotidase: B18_01110.
  Uracil <=> Cytosine. Cytosine + H2O <=> Uracil + Ammonia (R00974, EC 3.5.4.1). Catalysed by cytosine/creatinine deaminase: B18_05680.
  Cytidine <=> Cytosine. Cytidine + Orthophosphate <=> Cytosine + alpha-D-Ribose 1-phosphate (R02296, EC 2.4.2.2). Catalysed by purine/pyrimidine-nucleoside phosphorylase: B18_19650.
  CDP <=> CMP. ATP + CMP <=> ADP + CDP (R00512, EC 2.7.4.25). Catalysed by CMP/dCMP kinase: B18_28785.
  dCTP <=> dUTP. dCTP + H2O <=> dUTP + Ammonia (R02325, EC 3.5.4.13). Catalysed by dCTP deaminase: B18_00455.
  dUDP <=> dUMP. ATP + dUMP <=> ADP + dUDP (R02098, EC 2.7.4.9). Catalysed by dTMP kinase: B18_27780.
  dUTP <=> UTP. UTP + Formate <=> dUTP + CO2 + H2O (R11635, EC 1.1.98.6). Catalysed by ribonucleoside-triphosphate reductase (formate): B18_21505.
  CTP <=> dCTP. CTP + Formate <=> dCTP + CO2 + H2O (R11636, EC 1.1.98.6). Catalysed by ribonucleoside-triphosphate reductase (formate): B18_21505.
  D-Serine <=> Pyruvate. D-Serine <=> Pyruvate + Ammonia (R00221, EC 4.3.1.18). Catalysed by D-serine dehydratase: B18_29790.
  L-Serine <=> Dehydroalanine. L-Serine <=> Dehydroalanine + H2O (R00590, EC 4.3.1.17). Catalysed by L-serine dehydratase: B18_08875, B18_24300.
  L-Serine <=> L-Cysteine. L-Serine + Hydrogen sulfide <=> L-Cysteine + H2O (R00891, EC 4.2.1.22). Catalysed by cystathionine beta-synthase: B18_05870.
  L-Serine <=> 5,10-Methylenetetrahydromethanopterin. L-Serine + 5,6,7,8-Tetrahydromethanopterin <=> 5,10-Methylenetetrahydromethanopterin + Glycine + H2O (R09099, EC 2.1.2.1). Catalysed by glycine hydroxymethyltransferase: B18_08690, B18_13005, B18_24305.
  D-Glycerate <=> 2-Hydroxy-3-oxopropanoate. D-Glycerate + NAD+ <=> 2-Hydroxy-3-oxopropanoate + NADH + H+ (R01745, EC 1.1.1.60). Catalysed by 2-hydroxy-3-oxopropionate reductase: B18_19275.
  D-Glycerate <=> 2-Hydroxy-3-oxopropanoate. D-Glycerate + NADP+ <=> 2-Hydroxy-3-oxopropanoate + NADPH + H+ (R01747, EC 1.1.1.60). Catalysed by 2-hydroxy-3-oxopropionate reductase: B18_19275.
  Chitin <=> N-Acetyl-D-glucosamine. Chitin + H2O <=> N-Acetyl-D-glucosamine + Chitin (R01206, EC 3.2.1.14). Catalysed by chitinase: B18_23575.
  N-Acetyl-D-glucosamine <=> N-Acetyl-alpha-D-glucosamine 1-phosphate. N-Acetyl-D-glucosamine + ATP <=> N-Acetyl-alpha-D-glucosamine 1-phosphate + ADP (R08968, EC 2.7.1.162, 2.7.1.-). Catalysed by N-acetylmuramate 1-kinase: B18_04875.
  Chitin <=> Chitobiose. Chitin + H2O <=> Chitobiose + Chitin (R02334, EC 3.2.1.14). Catalysed by chitinase: B18_23575.
  Chitobiose <=> N-Acetyl-D-glucosamine. Chitobiose + H2O <=> 2 N-Acetyl-D-glucosamine (R00022, EC 3.2.1.52). Catalysed by beta-N-acetylhexosaminidase: B18_28000.
  Uroporphyrinogen I <=> Coproporphyrinogen I. Uroporphyrinogen I <=> Coproporphyrinogen I + 4 CO2 (R04972, EC 4.1.1.37). Catalysed by uroporphyrinogen decarboxylase: B18_10670.
  Protoporphyrin <=> Magnesium protoporphyrin. ATP + Protoporphyrin + Magnesium cation + H2O <=> ADP + Orthophosphate + Magnesium protoporphyrin + 2 H+ (R03877, EC 6.6.1.1). Catalysed by magnesium chelatase subunit I: B18_27675.
  Heme <=> Heme O. Heme + H2O + trans,trans-Farnesyl diphosphate <=> Heme O + Diphosphate (R07411, EC 2.5.1.141). Catalysed by heme o synthase: B18_07320, B18_18345.
  Heme O <=> Heme A. Heme O + H2O + 2 Acceptor <=> Heme A + 2 Reduced acceptor (R07412, EC 1.17.99.9). Catalysed by heme a synthase: B18_07325.
  Hydroxyproline <=> L-1-Pyrroline-3-hydroxy-5-carboxylate. Hydroxyproline + NAD+ <=> L-1-Pyrroline-3-hydroxy-5-carboxylate + NADH + H+ (R03291, EC 1.5.1.2). Catalysed by pyrroline-5-carboxylate reductase: B18_05900.
  Hydroxyproline <=> L-1-Pyrroline-3-hydroxy-5-carboxylate. Hydroxyproline + NADP+ <=> L-1-Pyrroline-3-hydroxy-5-carboxylate + NADPH + H+ (R03293, EC 1.5.1.2). Catalysed by pyrroline-5-carboxylate reductase: B18_05900.
  alpha-D-Ribose 1-phosphate <=> D-Ribose 5-phosphate (R01057, EC 5.4.2.2). Catalysed by phosphomannomutase / phosphoglucomutase: B18_09185.
  UMP <=> UTP. UTP + H2O <=> UMP + Diphosphate (R00662, EC 3.6.1.9, 3.6.1.-). Catalysed by nucleoside triphosphate diphosphatase: B18_16345; nucleoside triphosphate pyrophosphatase: B18_13755; UTP pyrophosphatase: B18_05065.
  UMP <=> Uridine. UMP + H2O <=> Uridine + Orthophosphate (R00963, EC 3.1.3.5). Catalysed by 5'/3'-nucleotidase: B18_01110.
  UMP <=> Uracil. UMP + Diphosphate <=> Uracil + 5-Phospho-alpha-D-ribose 1-diphosphate (R00966, EC 2.4.2.9). Catalysed by uracil phosphoribosyltransferase: B18_12770; pyrimidine operon attenuation protein / uracil phosphoribosyltransferase: B18_05850.
  UMP <=> Uracil. UMP + H2O <=> Uracil + D-Ribose 5-phosphate (R12955, EC 3.2.2.10). Catalysed by pyrimidine/purine-5'-nucleotide nucleosidase: B18_03690.
  Riboflavin <=> FMN. FMN + H2O <=> Riboflavin + Orthophosphate (R00548, EC 3.1.3.102, 3.1.3.2). Catalysed by acid phosphatase (class A): B18_06935; FMN hydrolase / 5-amino-6-(5-phospho-D-ribitylamino)uracil phosphatase: B18_09390.
  Thiamin diphosphate <=> Thiamin monophosphate. Thiamin diphosphate + H2O <=> Thiamin monophosphate + Orthophosphate (R00615, EC 3.6.1.-). Catalysed by ribosome biogenesis GTPase / thiamine phosphate phosphatase: B18_11085.
  Thiamin diphosphate <=> Thiamin triphosphate. Thiamin diphosphate + ADP <=> Thiamin triphosphate + AMP (R11319, EC 2.7.4.3). Catalysed by adenylate kinase: B18_01415.
  1-Phosphatidyl-D-myo-inositol <=> Inositol 1-phosphate. 1-Phosphatidyl-D-myo-inositol + H2O <=> Inositol 1-phosphate + 1,2-Diacyl-sn-glycerol (R03332, EC 3.1.4.3). Catalysed by phospholipase C: B18_15865, B18_29600.
  Inositol 1-phosphate <=> myo-Inositol. Inositol 1-phosphate + H2O <=> myo-Inositol + Orthophosphate (R01185, EC 3.1.3.25). Catalysed by myo-inositol-1(or 4)-monophosphatase: B18_02105.
  Triacylated phosphatidyl-myo-inositol dimannoside <=> Triacylated phosphatidyl-myo-inositol trimannoside. GDP-D-mannose + Triacylated phosphatidyl-myo-inositol dimannoside <=> GDP + Triacylated phosphatidyl-myo-inositol trimannoside (R11994, EC 2.4.1.-). Catalysed by alpha-1,6-mannosyltransferase: B18_14810.
  Menaquinone <=> Menaquinol. Menaquinone + H+ + NADH <=> Menaquinol + NAD+ (R02964, EC 1.6.5.2). Catalysed by NAD(P)H dehydrogenase (quinone): B18_10970, B18_15910, B18_17800, B18_17805; NAD(P)H dehydrogenase (quinone): B18_16420.
  4-Hydroxybenzoate <=> 3,4-Dihydroxybenzoate. 4-Hydroxybenzoate + Oxygen + NADPH + H+ <=> 3,4-Dihydroxybenzoate + NADP+ + H2O (R01298, EC 1.14.13.2). Catalysed by p-hydroxybenzoate 3-monooxygenase: B18_06675.
  2-Polyprenyl-6-methoxyphenol <=> 2-Polyprenyl-6-methoxy-1,4-benzoquinone. 2-Polyprenyl-6-methoxyphenol + Oxygen <=> 2-Polyprenyl-6-methoxy-1,4-benzoquinone + H2O (R08773, EC 1.14.13.-). Catalysed by 2-octaprenyl-6-methoxyphenol hydroxylase: B18_09690.
  2-Polyprenyl-6-methoxy-1,4-benzoquinone <=> 2-Polyprenyl-3-methyl-6-methoxy-1,4-benzoquinone. 2-Polyprenyl-6-methoxy-1,4-benzoquinone + S-Adenosyl-L-methionine <=> 2-Polyprenyl-3-methyl-6-methoxy-1,4-benzoquinone + S-Adenosyl-L-homocysteine (R08774). Catalysed by demethylmenaquinone methyltransferase / 2-methoxy-6-polyprenyl-1,4-benzoquinol methylase: B18_10525.
  2-Polyprenyl-3-methyl-6-methoxy-1,4-benzoquinone <=> 2-Polyprenyl-3-methyl-5-hydroxy-6-methoxy-1,4-benzoquinone. 2-Polyprenyl-3-methyl-6-methoxy-1,4-benzoquinone + Reduced acceptor + Oxygen <=> 2-Polyprenyl-3-methyl-5-hydroxy-6-methoxy-1,4-benzoquinone + Acceptor + H2O (R08775, EC 1.14.13.-). Catalysed by 3-demethoxyubiquinol 3-hydroxylase: B18_04660.
  Links Ubiquinol and Ubiquinone. 2 Ubiquinol + Oxygen + 4 H+ <=> 2 Ubiquinone + 2 H2O + 4 H+ (R11325, EC 7.1.1.7). Catalysed by cytochrome bd ubiquinol oxidase subunit I: B18_02690; cytochrome bd ubiquinol oxidase subunit II: B18_02685.
  Links Ubiquinol and Ubiquinone. 2 Ubiquinol + Oxygen + 8 H+ <=> 2 Ubiquinone + 2 H2O + 8 H+ (R11335, EC 7.1.1.3). Catalysed by cytochrome o ubiquinol oxidase subunit II: B18_18325; cytochrome o ubiquinol oxidase subunit I: B18_18330.
  meso-2,6-Diaminoheptanedioate <=> UDP-N-acetylmuramoyl-L-alanyl-gamma-D-glutamyl-meso-2,6-diaminopimelate. ATP + UDP-N-acetylmuramoyl-L-alanyl-D-glutamate + meso-2,6-Diaminoheptanedioate <=> ADP + Orthophosphate + UDP-N-acetylmuramoyl-L-alanyl-gamma-D-glutamyl-meso-2,6-diaminopimelate (R02788, EC 6.3.2.13). Catalysed by UDP-N-acetylmuramoyl-L-alanyl-D-glutamate--2,6-diaminopimelate ligase: B18_14265.
  UDP-N-acetylmuramoyl-L-alanyl-gamma-D-glutamyl-meso-2,6-diaminopimelate <=> UDP-N-acetylmuramoyl-L-alanyl-D-glutamyl-6-carboxy-L-lysyl-D-alanyl-D-alanine. ATP + UDP-N-acetylmuramoyl-L-alanyl-gamma-D-glutamyl-meso-2,6-diaminopimelate + D-Alanyl-D-alanine <=> ADP + Orthophosphate + UDP-N-acetylmuramoyl-L-alanyl-D-glutamyl-6-carboxy-L-lysyl-D-alanyl-D-alanine (R04617, EC 6.3.2.10). Catalysed by UDP-N-acetylmuramoyl-tripeptide--D-alanyl-D-alanine ligase: B18_14270.
  UDP-N-acetylmuramoyl-L-alanyl-D-glutamyl-6-carboxy-L-lysyl-D-alanyl-D-alanine <=> Undecaprenyl-diphospho-N-acetylmuramoyl-L-alanyl-D-glutamyl-meso-2,6-diaminopimeloyl-D-alanyl-D-alanine. UDP-N-acetylmuramoyl-L-alanyl-D-glutamyl-6-carboxy-L-lysyl-D-alanyl-D-alanine + di-trans,poly-cis-Undecaprenyl phosphate <=> UMP + Undecaprenyl-diphospho-N-acetylmuramoyl-L-alanyl-D-glutamyl-meso-2,6-diaminopimeloyl-D-alanyl-D-alanine (R05630, EC 2.7.8.13). Catalysed by phospho-N-acetylmuramoyl-pentapeptide-transferase: B18_14275.
  Undecaprenyl-diphospho-N-acetylmuramoyl-L-alanyl-D-glutamyl-meso-2,6-diaminopimeloyl-D-alanyl-D-alanine <=> Undecaprenyl-diphospho-N-acetylmuramoyl-(N-acetylglucosamine)-L-alanyl-D-glutamyl-meso-2,6-diaminopimeloyl-D-alanyl-D-alanine. Undecaprenyl-diphospho-N-acetylmuramoyl-L-alanyl-D-glutamyl-meso-2,6-diaminopimeloyl-D-alanyl-D-alanine + UDP-N-acetyl-alpha-D-glucosamine <=> Undecaprenyl-diphospho-N-acetylmuramoyl-(N-acetylglucosamine)-L-alanyl-D-glutamyl-meso-2,6-diaminopimeloyl-D-alanyl-D-alanine + UDP (R05032, EC 2.4.1.227). Catalysed by UDP-N-acetylglucosamine--N-acetylmuramyl-(pentapeptide) pyrophosphoryl-undecaprenol N-acetylglucosamine transferase: B18_14290.
  UDP-glucose <=> D-Glucose 1-phosphate. UDP-glucose + H2O <=> UMP + D-Glucose 1-phosphate (R00287, EC 3.6.1.9). Catalysed by nucleoside triphosphate diphosphatase: B18_16345.
  alpha,alpha-Trehalose <=> D-Glucose. alpha,alpha-Trehalose + H2O <=> 2 D-Glucose (R00010, EC 3.2.1.28). Catalysed by alpha,alpha-trehalase: B18_24160.
  Cellobiose <=> D-Glucose. Cellobiose + H2O <=> 2 D-Glucose (R00306, EC 3.2.1.21). Catalysed by beta-glucosidase: B18_20450; beta-glucosidase: B18_11210.
  Cellodextrin <=> Cellobiose. Cellodextrin + (n-2) H2O <=> (n-2) D-Glucose + Cellobiose (R02887, EC 3.2.1.21). Catalysed by beta-glucosidase: B18_20450; beta-glucosidase: B18_11210.
  beta-D-Glucoside <=> D-Glucose. beta-D-Glucoside + H2O <=> D-Glucose + ROH (R03527, EC 3.2.1.21). Catalysed by beta-glucosidase: B18_20450; beta-glucosidase: B18_11210.
  D-Glucuronolactone <=> D-Glucarate. D-Glucuronolactone + NAD+ + 2 H2O <=> D-Glucarate + NADH + H+ (R02957, EC 1.2.1.3). Catalysed by aldehyde dehydrogenase (NAD+): B18_11365.
  L-Lyxonate <=> 2-Dehydro-3-deoxy-L-arabinonate. L-Lyxonate <=> 2-Dehydro-3-deoxy-L-arabinonate + H2O (R12761, EC 4.2.1.176). Catalysed by L-lyxonate dehydratase: B18_22990.
  O-Succinyl-L-homoserine <=> L-Homocysteine. O-Succinyl-L-homoserine + Hydrogen sulfide <=> L-Homocysteine + Succinate (R01288, EC 2.5.1.-). Catalysed by O-succinylhomoserine sulfhydrylase: B18_28525.
  Toluate <=> cis-1,2-Dihydroxy-4-methylcyclohexa-3,5-diene-1-carboxylate. Toluate + Oxygen + NADPH + H+ <=> cis-1,2-Dihydroxy-4-methylcyclohexa-3,5-diene-1-carboxylate + NADP+ (R05291, EC 1.14.12.-). Catalysed by benzoate/toluate 1,2-dioxygenase subunit alpha: B18_24665; benzoate/toluate 1,2-dioxygenase subunit beta: B18_24660; benzoate/toluate 1,2-dioxygenase reductase component: B18_24655.
  cis-1,2-Dihydroxy-4-methylcyclohexa-3,5-diene-1-carboxylate <=> 4-Methylcatechol. cis-1,2-Dihydroxy-4-methylcyclohexa-3,5-diene-1-carboxylate + NADP+ <=> 4-Methylcatechol + CO2 + NADPH + H+ (R05293, EC 1.3.1.67). Catalysed by dihydroxycyclohexadiene carboxylate dehydrogenase: B18_24650.
  Indole-3-acetaldehyde <=> Indole-3-acetate. Indole-3-acetaldehyde + NAD+ + H2O <=> Indole-3-acetate + NADH + H+ (R02678, EC 1.2.1.3). Catalysed by aldehyde dehydrogenase (NAD+): B18_11365.
  (Indol-3-yl)acetamide <=> Indole-3-acetate. (Indol-3-yl)acetamide + H2O <=> Indole-3-acetate + Ammonia (R03096, EC 3.5.1.4). Catalysed by amidase: B18_03960, B18_14650, B18_15170, B18_29835.
  4-Hydroxybenzoyl-CoA <=> 4-Hydroxybenzoate. 4-Hydroxybenzoyl-CoA + H2O <=> 4-Hydroxybenzoate + CoA (R01301, EC 3.1.2.23). Catalysed by 4-hydroxybenzoyl-CoA thioesterase: B18_16520.
  3,4-Dihydroxyphenylacetaldehyde <=> 3,4-Dihydroxyphenylacetate. 3,4-Dihydroxyphenylacetaldehyde + NAD+ + H2O <=> 3,4-Dihydroxyphenylacetate + NADH + H+ (R03300, EC 1.2.1.39). Catalysed by phenylacetaldehyde dehydrogenase: B18_03470.
  L-Formylkynurenine <=> Formylanthranilate. L-Formylkynurenine + H2O <=> Formylanthranilate + L-Alanine (R03936, EC 3.7.1.3). Catalysed by kynureninase: B18_22300.
  Formylanthranilate <=> Anthranilate. Formylanthranilate + H2O <=> Formate + Anthranilate (R00988, EC 3.5.1.9). Catalysed by arylformamidase: B18_22305.
  Anthranilate <=> L-Kynurenine. L-Kynurenine + H2O <=> Anthranilate + L-Alanine (R00987, EC 3.7.1.3). Catalysed by kynureninase: B18_22300.
  3-Hydroxyanthranilate <=> Cinnavalininate. 2 3-Hydroxyanthranilate + 4 Oxygen <=> Cinnavalininate + 2 Superoxide + 2 Hydrogen peroxide + 2 H+ (R02670, EC 1.11.1.6). Catalysed by catalase: B18_04325, B18_12950, B18_22660.
  Nicotinate D-ribonucleotide <=> Nicotinate. Nicotinate D-ribonucleotide + Diphosphate + ADP + Orthophosphate <=> Nicotinate + 5-Phospho-alpha-D-ribose 1-diphosphate + ATP + H2O + H+ (R01724, EC 6.3.4.21). Catalysed by nicotinate phosphoribosyltransferase: B18_11265, B18_14475.
  Nicotinate <=> Nicotinamide. Nicotinamide + H2O <=> Nicotinate + Ammonia (R01268, EC 3.5.1.19). Catalysed by nicotinamidase/pyrazinamidase: B18_11270.
  Nicotinate D-ribonucleotide <=> Deamino-NAD+. Deamino-NAD+ + H2O <=> AMP + Nicotinate D-ribonucleotide (R03004, EC 3.6.1.22, 3.6.1.9). Catalysed by NAD+ diphosphatase: B18_20980; nucleoside triphosphate diphosphatase: B18_16345.
  Nicotinate D-ribonucleotide <=> Nicotinate D-ribonucleoside. Nicotinate D-ribonucleotide + H2O <=> Nicotinate D-ribonucleoside + Orthophosphate (R03346, EC 3.1.3.5). Catalysed by 5'/3'-nucleotidase: B18_01110.
  NAD+ <=> NADP+. ATP + NAD+ <=> ADP + NADP+ (R00104, EC 2.7.1.23). Catalysed by NAD+ kinase: B18_28415.
  NAD+ <=> NADP+. NADPH + NAD+ <=> NADP+ + NADH (R00112, EC 1.6.1.1). Catalysed by NAD(P) transhydrogenase: B18_27930.
  NAD+ <=> Nicotinamide. NAD+ + Histone N6-acetyl-L-lysine + H2O <=> Nicotinamide + Histone-L-lysine + O-Acetyl-ADP-ribose + H+ (R10633, EC 2.3.1.286). Catalysed by NAD-dependent protein deacetylase/lipoamidase: B18_17315, B18_17665.
  NAD+ <=> Nicotinamide. NAD+ + Protein N6-acetyl-L-lysine + H2O <=> Nicotinamide + Protein lysine + O-Acetyl-ADP-ribose + H+ (R10634, EC 2.3.1.286). Catalysed by NAD-dependent protein deacetylase/lipoamidase: B18_17315, B18_17665.
